Model Exported from COBRA Toolbox (emilpaulitz/PCM): MetaCyc:methylerythritol phosphate pathway I
Organism: an organism or community that the file does not name
12 reactions and 8 genes.

1. CDP-ME_kinase, EC 2.7.1.148
   Adenosine 5-triphosphate + 4-Cytidine_5-diphospho-2-C-methyl-D-erythritol + 0.487221 prot_G00642 -> Adenosine 5-diphosphate + H+, proton + 2-Phospho-4-cytidine_5-diphospho-2-C-methyl-D-erythritol  (chloroplast)
   Genes: ATTanz_1_2G26550

2. 1-deoxy-D-xylulose-5-phosphate_isomeroreductase (reversible), EC 1.1.1.267
   NADPH + H+, proton + 1-Deoxy-D-xylulose_5-phosphate + 2.7315 prot_G01432 -> NADP+ + 2-C-Methyl-D-erythritol_4-phosphate  (chloroplast)
   Genes: ATTanz_1_5G62260

3. 1-deoxy-D-xylulose-5-phosphate_isomeroreductase, EC 1.1.1.267
   NADP+ + 2-C-Methyl-D-erythritol_4-phosphate + 2.7315 prot_G01432 -> NADPH + H+, proton + 1-Deoxy-D-xylulose_5-phosphate  (chloroplast)
   Genes: ATTanz_1_5G62260

4. 1-deoxy-D-xylulose-5-phosphate_synthase, EC 2.2.1.7
   Pyruvate + H+, proton + Glyceraldehyde 3-phosphate + 31.6279 prot_G00704 -> 1-Deoxy-D-xylulose_5-phosphate + CO2, carbon dioxide  (chloroplast)
   Genes: ATTanz_1_3G30720

5. 1-deoxy-D-xylulose-5-phosphate_synthase, EC 2.2.1.7
   Pyruvate + H+, proton + Glyceraldehyde 3-phosphate + 33.4444 prot_G01137 -> 1-Deoxy-D-xylulose_5-phosphate + CO2, carbon dioxide  (chloroplast)
   Genes: ATTanz_1_4G22940

6. 2-C-methyl-D-erythritol 4-phosphate cytidylyltransferase, EC 2.7.7.60
   H+, proton + 2-C-Methyl-D-erythritol_4-phosphate + Cytidine triphosphate + 0.302105 prot_G00533 -> Diphosphate, Pyrophosphate + 4-Cytidine_5-diphospho-2-C-methyl-D-erythritol  (chloroplast)
   Genes: ATTanz_1_2G11700

7. 2-C-methyl-D-erythritol_4-phosphate_cytidylyltransferase (reversible), EC 2.7.7.60
   Diphosphate, Pyrophosphate + 4-Cytidine_5-diphospho-2-C-methyl-D-erythritol + 0.302105 prot_G00533 -> H+, proton + 2-C-Methyl-D-erythritol_4-phosphate + Cytidine triphosphate  (chloroplast)
   Genes: ATTanz_1_2G11700

8. 2-Phospho-4-(cytidine 5'-diphospho)-2-C-methyl-D-erythritol CMP-lyase (cyclizing), EC 4.6.1.12
   2-Phospho-4-cytidine_5-diphospho-2-C-methyl-D-erythritol + 2.29444 prot_G00040 -> 2-C-Methyl-D-erythritol 2 4-cyclodiphosphate + Cytidine 5-monophosphate  (chloroplast)
   Genes: ATTanz_1_1G56230

9. isopentenyl-diphosphate Delta3-Delta2-isomerase, EC 5.3.3.2
   [PR0101] Isopentenyl_diphosphate + 0.000255203 prot_G00738 -> Dimethylallyl_diphosphate  (chloroplast)
   Genes: ATTanz_1_3G11860

10. isopentenyl-diphosphate Delta3-Delta2-isomerase (reversible), EC 5.3.3.2
   Dimethylallyl_diphosphate + 0.000255203 prot_G00738 -> [PR0101] Isopentenyl_diphosphate  (chloroplast)
   Genes: ATTanz_1_3G11860

11. isopentenyl-diphosphate Delta3-Delta2-isomerase, EC 5.3.3.2
   [PR0101] Isopentenyl_diphosphate + 0.000259457 prot_G01487 -> Dimethylallyl_diphosphate  (chloroplast)
   Genes: ATTanz_1_5G24050

12. isopentenyl-diphosphate Delta3-Delta2-isomerase (reversible), EC 5.3.3.2
   Dimethylallyl_diphosphate + 0.000259457 prot_G01487 -> [PR0101] Isopentenyl_diphosphate  (chloroplast)
   Genes: ATTanz_1_5G24050